One subsystem of 199.901 (emmamglass/Bacterial_Pathogens_GENRE_Database), a genome-scale metabolic model of Campylobacter concisus: 6 reactions and 3 genes.
The model file names no subsystems; reactions are grouped by the subsystem or pathway that their identifiers have in BiGG, VMH, KEGG or MetaCyc, so a group may be only a fragment of its pathway.
The model names genes by KEGG entries, such as cco:CCC13826_1326. These are probably homologs, not this organism's own genes.

reaction | equation | compartment | EC | gene rule | PMID
Aldehyde:NAD+ oxidoreductase | RCHO + H2O + NAD <-> Fatty acid + NADH + 2 H+ | cytosol | 1.2.1.3, 1.2.1.5 | cco:CCC13826_1326 | -
Long-chain-fatty-acid:[acyl-carrier-protein] ligase (AMP-forming) | Higher fatty acid + ATP + ACP <-> PPi + AMP + H+ + Acyl-[acyl-carrier protein] | cytosol | 6.2.1.20 | cco:CCC13826_1923 | -
Butanoyl-CoA:oxygen 2-oxidoreductase | Butyryl-CoA + FAD <-> Crotonyl-CoA + FADH2 | cytosol | 1.3.3.6, 1.3.8.1, 1.3.99.- | psyt:DSAG12_01122 | -
Lauroyl-CoA:(acceptor) 2,3-oxidoreductase | (2E)-Dodecenoyl-CoA + FADH2 -> Lauroyl-CoA + FAD | cytosol | 1.3.3.6, 1.3.99.-, 1.3.99.13 | psyt:DSAG12_01122 | -
Octanoyl-CoA:oxygen 2-oxidoreductase | (2E)-Octenoyl-CoA + FADH2 -> Octanoyl-CoA + FAD | cytosol | 1.3.3.6, 1.3.99.-, 1.3.99.13 | psyt:DSAG12_01122 | -
Decanoyl-CoA:(acceptor) 2,3-oxidoreductase | (2E)-Decenoyl-CoA + FADH2 -> Decanoyl-CoA + FAD | cytosol | 1.3.3.6, 1.3.99.-, 1.3.99.13 | psyt:DSAG12_01122 | -

Subsystem: Fatty Acid Degradation